One subsystem of AGORA2 Staphylococcus aureus M0367, a genome-scale metabolic model of Staphylococcus aureus M0367, version 2.01: 177 reactions and 112 genes.

1. Demand for ATP, Cytosolic
   ATP + H2O -> ADP + H+ + phosphate  (cytosol)

2. DNA replication
   -> DNA replication  (cytosol)
   Genes: UI1_RS16200 and UI1_RS16080 and unknown gene and UI1_RS10425 and UI1_RS14750 and (UI1_RS10010 or UI1_RS12300 or UI1_RS05275) and UI1_RS04430 and UI1_RS08315 and UI1_RS15315 and UI1_RS08300 and UI1_RS15750 and UI1_RS08320 and UI1_RS16755 and UI1_RS14745 and UI1_RS04435 and UI1_RS14035 and unknown gene and UI1_RS10470 and UI1_RS14140 and UI1_RS14225 and UI1_RS16665 and UI1_RS15755 and UI1_RS08295

3. Protein biosynthesis
   -> Protein biosynthesis  (cytosol)
   Genes: UI1_RS10805 and UI1_RS05950 and UI1_RS04405 and UI1_RS16145 and UI1_RS10500 and UI1_RS06010 and UI1_RS05905 and (UI1_RS10635 or UI1_RS0103475) and UI1_RS10815 and UI1_RS16885 and UI1_RS05900 and UI1_RS16490 and unknown gene and UI1_RS05890 and (UI1_RS05960 or UI1_RS14660) and UI1_RS06020 and UI1_RS10015 and UI1_RS05995 and UI1_RS06000 and UI1_RS11145 and UI1_RS06015 and UI1_RS14090 and UI1_RS16415 and UI1_RS10840 and UI1_RS05935 and UI1_RS05955 and UI1_RS05985 and UI1_RS16360 and UI1_RS05390 and UI1_RS14050 and UI1_RS05975 and UI1_RS06005 and UI1_RS10765 and UI1_RS06030 and UI1_RS05910 and UI1_RS05860 and UI1_RS10810 and UI1_RS16195 and UI1_RS05930 and UI1_RS05945 and UI1_RS05965 and UI1_RS10845 and UI1_RS16640 and UI1_RS16660 and UI1_RS04410 and UI1_RS10755 and UI1_RS05940 and UI1_RS14175 and UI1_RS08335 and UI1_RS13660 and unknown gene and UI1_RS10005 and UI1_RS16570 and UI1_RS08365 and UI1_RS16500 and UI1_RS05980 and UI1_RS15225 and UI1_RS05970 and (UI1_RS18320 or UI1_RS14655 or UI1_RS16025) and UI1_RS14160 and UI1_RS06025 and UI1_RS05990 and UI1_RS05865 and UI1_RS12975 and UI1_RS10595 and UI1_RS13665 and UI1_RS13940 and UI1_RS04415 and UI1_RS14255 and UI1_RS16835 and UI1_RS13610 and UI1_RS16645 and UI1_RS17030 and UI1_RS14340 and UI1_RS08290 and unknown gene and UI1_RS16420

4. RNA transcription
   -> RNA transcription  (cytosol)
   Genes: UI1_RS10830 and UI1_RS08390 and UI1_RS14135 and unknown gene and UI1_RS10825 and UI1_RS16075 and UI1_RS14305 and UI1_RS05895 and UI1_RS14170 and UI1_RS08395 and UI1_RS15240 and UI1_RS08285 and unknown gene

Boundary reactions, cytosol, leaves the system: 4-Hydroxy-benzyl alcohol; 5-deoxyribose; 5-Methylthio-D-ribose; S-Adenosyl-4-methylthio-2-oxobutanoate; Hydroquinone; Sodium; Biotin; 5-Deoxyadenosine; teichuronic acid (GlcA + GalNac, 45 repeating unit).

Boundary reactions, cytosol, both ways: 4,5-dihydroxy-2,3-pentanedione; Produced biomass; Peptidoglycan polymer (n-1 subunits); Sulfur.

Boundary reactions, extracellular space, both ways: 2-Oxobutanoate; 5-Aminosalicylic Acid (Mesalamine); Acetate; N-Acetyl-5-Aminosalicylic Acid; Acetaldehyde; N-acetyl-D-glucosamine; N-Acetylisoniazid; N-acetylneuraminate; (R)-Acetoin; Adenine; Adenosine; Adenosylcobalamin; 2-Oxoglutarate; D-alanine; L-alanine; L-alanyl-L-aspartate; L-alanyl-L-glutamine; L-alanyl-L-glutamate; L-alanylglycine; L-alanyl-L-histidine; L-alanyl-L-leucine; L-alanyl-L-threonine; L-arabinose; Arbutin; L-arginine; Arsenobetaine; arsenite; arsenate; L-aspartate; Biotin; benzoate; Benzamide; calcium(2+); Cob(I)alamin; Cadmium; L-cysteinylglycine; Choline; Choline sulfate; Citrate; Chloride; Carbon dioxide; Co2+; L-Carnitine; crotonobetaine; Cu2+; L-cysteine; Cytidine; 2-deoxyadenosine; Deoxycytidine; Gemcitabine; 2,2-Difluorodeoxyuridine; Deoxyguanosine; Diacetyl; Deoxyinosine; 2-deoxy-D-ribose; Deoxyuridine; Ethanol; formaldehyde; Fe2+; Fe3+; Ferrichrome; Folate; Formate; D-Fructose; L-Fucose 1-phosphate; D-Glucose 6-phosphate; D-Galactose; galactitol; D-Glucosamine; gamma-butyrobetaine; D-glucose; D-gluconate; L-glutamine; L-glutamate; Glycine; Glycyl-L-asparagine; Glycyl-L-aspartate; glycine betaine; Glycerol; Glycerol 3-phosphate; Gly-Cys; Glycyl-L-glutamine; Glycyl-L-glutamate; Glycylleucine; Glycyl-L-methionine; Glycylphenylalanine; Glycylproline; Glycyl-L-tyrosine; proton; Water; Hydrogen sulfide; Hg2+; L-histidine; L-isoleucine; Inosine; Isoniazid; potassium; D-lactate; L-lactate; Lactose; L-leucine; L-lysine; L-malate; Maltose; Maltohexaose; maltotriose; D-Mannose; D-Mannose 6-phosphate; methanol; D-Methionine; L-methionine; L-methionyl-L-alanine; L-methionine-R-sulfoxide; L-Methionine Sulfoxide; magnesium; Mn2+; D-Mannitol; Menaquinone 7; Menaquinone 8; Sodium; Nicotinate; Nicotinamide; Ammonium; nickel; Nitrite; Nitrate; O2; Ornithine; Lead; Protoheme; hydrogenphosphate; Pimelate; (R)-Pantothenate; Diphosphate; L-proline; Putrescine; R406; R788 (Fostamatinib); D-ribose; Riboflavin; Salicin; D-glucitol; D-serine; L-serine; Siroheme; sulfate; Spermidine; Succinate; Sucrose; Thiamin.

Boundary reactions, extracellular space, both ways: Thymidine; trimethylamine; Trimethylamine N-oxide; Trehalose; uracil; Urea; Uridine; L-valine; Xanthine; Zinc.

Subsystem: Exchange/demand reaction